Mismatch repair - Pseudomonas protegens Cab57
KEGG pathway ppro03430
Organism: Pseudomonas protegens Cab57 (Prokaryotes > Bacteria > other Gammaproteobacteria > Pseudomonas)
The steps and any description are KEGG's general ones. This genome's genes are matched to them by orthology.
Class: Genetic Information Processing > Replication and repair

[Genes]
* sbcB (PPC_4796): exodeoxyribonuclease I [K01141; EC 3.1.11.1]
* ligA (PPC_1946): DNA ligase (NAD+) [K01972; EC 6.5.1.2]
* ligA (PPC_5735): DNA ligase (NAD+) [K01972; EC 6.5.1.2]
* dnaE (PPC_1229): DNA polymerase III subunit alpha [K02337; EC 2.7.7.7]
* PPC_0002: DNA polymerase III subunit beta [K02338; EC 2.7.7.7]
* PPC_1102: DNA polymerase III subunit chi [K02339; EC 2.7.7.7]
* holA (PPC_5410): DNA polymerase III subunit delta [K02340; EC 2.7.7.7]
* PPC_1850: DNA polymerase III subunit delta' [K02341; EC 2.7.7.7]
* dnaQ (PPC_3318): DNA polymerase III subunit epsilon [K02342; EC 2.7.7.7]
* PPC_5381: exonuclease [K02342; EC 2.7.7.7]
* PPC_1957: DNA polymerase III subunit gamma/tau [K02343; EC 2.7.7.7]
* PPC_5505: single-strand DNA-binding protein [K03111]
* mutS (PPC_1248): DNA mismatch repair protein MutS [K03555]
* mutL (PPC_0580): DNA mismatch repair protein MutL [K03572]
* xseA (PPC_4954): exodeoxyribonuclease VII large subunit [K03601; EC 3.1.11.6]
* PPC_5460: exodeoxyribonuclease VII small subunit [K03602; EC 3.1.11.6]
* uvrD (PPC_6116): ATP-dependent DNA helicase UvrD/PcrA/SRS2 [K03657; EC 5.6.2.4]
* PPC_1157: single-stranded-DNA-specific exonuclease [K07462; EC 3.1.-.-]
